AGORA2 Enterococcus faecalis CH570: Heme synthesis
Organism: Enterococcus faecalis CH570
7 reactions and 2 genes.

1. Ferrochelatase, Cytosol
   Fe2+ + Protoporphyrin → 2 H+ + Protoheme  (cytosol)
   Genes: UM5_RS14035

2. glutamate-1-semialdehyde aminotransferase, EC 5.4.3.8
   L-Glutamate 1-semialdehyde ⇌ 5-Amino-4-oxopentanoate  (cytosol)

3. Porphobilinogen Synthase, EC 4.2.1.24
   2 5-Amino-4-oxopentanoate → 2 H2O + H+ + Porphobilinogen  (cytosol)

4. Hydroxymethylbilane Synthase, EC 2.5.1.61, 4.3.1.8
   H2O + 4 Porphobilinogen → Hydroxymethylbilane + 4 Ammonium  (cytosol)

5. Uroporphyrinogen-Iii Synthase, EC 4.2.1.75
   Hydroxymethylbilane → H2O + Uroporphyrinogen III  (cytosol)

6. Uroporphyrinogen Decarboxylase (Uroporphyrinogen Iii), EC 4.1.1.37
   4 H+ + Uroporphyrinogen III → 4 CO2 + Coproporphyrinogen III  (cytosol)

7. Coproporphyrinogen Oxidase (O2 Required), EC 1.3.3.3
   Coproporphyrinogen III + 2 H+ + O2 → 2 CO2 + 2 H2O + Protoporphyrinogen IX  (cytosol)
   Genes: UM5_RS10760

Genes: UM5_RS10760, UM5_RS14035